Inositol phosphate metabolism in Streptococcus agalactiae GB00548
Subsystem of AGORA2 Streptococcus agalactiae GB00548, a genome-scale metabolic model of Streptococcus agalactiae GB00548, version 2.01. It holds 6 reactions and 5 genes.

1. ATP:1D-Myo-Inositol-1, 3, 4, 6-Tetrakisphosphate 5-Phosphotransferase (HMR_6568), EC 2.7.1.140
   ATP + myo-inositol 1,3,4,6-tetrakisphosphate(8-) => ADP + H+ + myo-inositol 1,3,4,5,6-pentakisphosphate(10-)  (cytosol)
   Genes: WP_000604238.1 or SAG0327_RS113370

2. myo-Inositol-hexakisphosphate 6-phosphohydrolase (MINOHPPH)
   H2O + myo-inositol hexakisphosphate(12-) <=> myo-inositol 1,3,4,5,6-pentakisphosphate(10-) + phosphate  (cytosol)
   Genes: SAG0327_RS118940

3. Myo-Inositol 1-Phosphatase (MI1PP), EC 3.1.3.25
   H2O + 1D-myo-inositol 1-phosphate(2-) => myo-inositol + phosphate  (cytosol)
   Genes: SAG0327_RS111640

4. Myo-Inositol 3-Phosphatase (MI3PP), EC 3.1.3.25
   H2O + 1D-myo-inositol 3-phosphate(2-) => myo-inositol + phosphate  (cytosol)
   Genes: SAG0327_RS111640

5. Myo-Inositol 4-Phosphatase (MI4PP), EC 3.1.3.25
   H2O + 1D-myo-inositol 4-phosphate(2-) => myo-inositol + phosphate  (cytosol)
   Genes: SAG0327_RS111640

6. ATP:1-phosphatidyl-1D-myo-inositol-4-phosphate 5-phosphotransferase (PMIPPT)
   ATP + 1-phosphatidyl-1D-myo-inositol 4-phosphate(3-) <=> ADP + H+ + phosphatidylinositol 4,5-bisphosphate  (cytosol)
   Genes: QOR44_RS03075

Genes: WP_000604238.1, SAG0327_RS113370, SAG0327_RS111640, SAG0327_RS118940, QOR44_RS03075